A KEGG organism pathway
Organism: Streptosporangium roseum (Prokaryotes > Bacteria > Actinomycetota > Streptosporangium) (part 1 of 3)
Projected from a reference pathway through KEGG orthologs, so not all of it need apply to this organism.

Reaction sequence 1:
(1) Pyruvate <=> (S)-2-Acetolactate. (S)-2-Acetolactate + CO2 <=> 2 Pyruvate (R00226, EC 2.2.1.6). Catalysed by acetolactate synthase I/II/III large subunit: Sros_3052, Sros_8059; acetolactate synthase I/III small subunit: Sros_8058.
(2) (S)-2-Acetolactate <=> 3-Hydroxy-3-methyl-2-oxobutanoic acid (R05071, EC 1.1.1.86). Catalysed by ketol-acid reductoisomerase: Sros_8057.
(3) 3-Hydroxy-3-methyl-2-oxobutanoic acid <=> (R)-2,3-Dihydroxy-3-methylbutanoate. (R)-2,3-Dihydroxy-3-methylbutanoate + NADP+ <=> 3-Hydroxy-3-methyl-2-oxobutanoic acid + NADPH + H+ (R04440, EC 1.1.1.86). Catalysed by ketol-acid reductoisomerase: Sros_8057.
  Alternative to steps 2-3: (S)-2-Acetolactate => (R)-2,3-Dihydroxy-3-methylbutanoate. (R)-2,3-Dihydroxy-3-methylbutanoate + NADP+ <=> (S)-2-Acetolactate + NADPH + H+ (R04439, EC 1.1.1.86). Catalysed by ketol-acid reductoisomerase: Sros_8057.
(4) (R)-2,3-Dihydroxy-3-methylbutanoate <=> 3-Methyl-2-oxobutanoic acid. (R)-2,3-Dihydroxy-3-methylbutanoate <=> 3-Methyl-2-oxobutanoic acid + H2O (R04441, EC 4.2.1.9). Catalysed by dihydroxy-acid dehydratase: Sros_7332.
(5) 3-Methyl-2-oxobutanoic acid <=> L-Valine. L-Valine + 2-Oxoglutarate <=> 3-Methyl-2-oxobutanoic acid + L-Glutamate (R01214, EC 2.6.1.42). Catalysed by branched-chain amino acid aminotransferase: Sros_5609, Sros_6148, Sros_8041.
(6) New starting compound: 2-Oxobutanoate <=> (S)-2-Aceto-2-hydroxybutanoate. Pyruvate + 2-Oxobutanoate <=> (S)-2-Aceto-2-hydroxybutanoate + CO2 (R08648, EC 2.2.1.6). Catalysed by acetolactate synthase I/II/III large subunit: Sros_3052, Sros_8059; acetolactate synthase I/III small subunit: Sros_8058.
(7) (S)-2-Aceto-2-hydroxybutanoate <=> (R)-3-Hydroxy-3-methyl-2-oxopentanoate (R05069, EC 1.1.1.86). Catalysed by ketol-acid reductoisomerase: Sros_8057.
(8) (R)-3-Hydroxy-3-methyl-2-oxopentanoate <=> (R)-2,3-Dihydroxy-3-methylpentanoate. (R)-2,3-Dihydroxy-3-methylpentanoate + NADP+ <=> (R)-3-Hydroxy-3-methyl-2-oxopentanoate + NADPH + H+ (R05068, EC 1.1.1.86). Catalysed by ketol-acid reductoisomerase: Sros_8057.
(9) (R)-2,3-Dihydroxy-3-methylpentanoate <=> (S)-3-Methyl-2-oxopentanoic acid. (R)-2,3-Dihydroxy-3-methylpentanoate <=> (S)-3-Methyl-2-oxopentanoic acid + H2O (R05070, EC 4.2.1.9). Catalysed by dihydroxy-acid dehydratase: Sros_7332.
(10) (S)-3-Methyl-2-oxopentanoic acid <=> L-Isoleucine. L-Isoleucine + 2-Oxoglutarate <=> (S)-3-Methyl-2-oxopentanoic acid + L-Glutamate (R02199, EC 2.6.1.42). Catalysed by branched-chain amino acid aminotransferase: Sros_5609, Sros_6148, Sros_8041.

Reaction sequence 2:
(1) 5-Phospho-alpha-D-ribose 1-diphosphate <=> 1-(5-Phospho-D-ribosyl)-ATP. 1-(5-Phospho-D-ribosyl)-ATP + Diphosphate <=> ATP + 5-Phospho-alpha-D-ribose 1-diphosphate (R01071, EC 2.4.2.17). Catalysed by ATP phosphoribosyltransferase: Sros_5977.
(2) 1-(5-Phospho-D-ribosyl)-ATP <=> Phosphoribosyl-AMP. 1-(5-Phospho-D-ribosyl)-ATP + H2O <=> Phosphoribosyl-AMP + Diphosphate (R04035, EC 3.6.1.31). Catalysed by phosphoribosyl-ATP pyrophosphohydrolase: Sros_5978.
(3) Phosphoribosyl-AMP <=> 5-(5-Phospho-D-ribosylaminoformimino)-1-(5-phosphoribosyl)-imidazole-4-carboxamide. Phosphoribosyl-AMP + H2O <=> 5-(5-Phospho-D-ribosylaminoformimino)-1-(5-phosphoribosyl)-imidazole-4-carboxamide (R04037, EC 3.5.4.19). Catalysed by phosphoribosyl-AMP cyclohydrolase: Sros_2935.
(4) 5-(5-Phospho-D-ribosylaminoformimino)-1-(5-phosphoribosyl)-imidazole-4-carboxamide <=> N-(5'-Phospho-D-1'-ribulosylformimino)-5-amino-1-(5''-phospho-D-ribosyl)-4-imidazolecarboxamide (R04640, EC 5.3.1.16). Catalysed by phosphoribosyl isomerase A: Sros_2913.
(5) N-(5'-Phospho-D-1'-ribulosylformimino)-5-amino-1-(5''-phospho-D-ribosyl)-4-imidazolecarboxamide <=> D-erythro-1-(Imidazol-4-yl)glycerol 3-phosphate. N-(5'-Phospho-D-1'-ribulosylformimino)-5-amino-1-(5''-phospho-D-ribosyl)-4-imidazolecarboxamide + L-Glutamine <=> D-erythro-1-(Imidazol-4-yl)glycerol 3-phosphate + 1-(5'-Phosphoribosyl)-5-amino-4-imidazolecarboxamide + L-Glutamate (R04558, EC 4.3.2.10). Catalysed by imidazole glycerol-phosphate synthase subunit HisF: Sros_2915; imidazole glycerol-phosphate synthase subunit HisH: Sros_2911.
(6) D-erythro-1-(Imidazol-4-yl)glycerol 3-phosphate <=> 3-(Imidazol-4-yl)-2-oxopropyl phosphate. D-erythro-1-(Imidazol-4-yl)glycerol 3-phosphate <=> 3-(Imidazol-4-yl)-2-oxopropyl phosphate + H2O (R03457, EC 4.2.1.19). Catalysed by imidazoleglycerol-phosphate dehydratase: Sros_2909.
(7) 3-(Imidazol-4-yl)-2-oxopropyl phosphate <=> L-Histidinol phosphate. L-Histidinol phosphate + 2-Oxoglutarate <=> 3-(Imidazol-4-yl)-2-oxopropyl phosphate + L-Glutamate (R03243, EC 2.6.1.9). Catalysed by histidinol-phosphate aminotransferase: Sros_0381, Sros_2908.
(8) L-Histidinol phosphate <=> L-Histidinol. L-Histidinol phosphate + H2O <=> L-Histidinol + Orthophosphate (R03013, EC 3.1.3.15). Catalysed by histidinol-phosphatase: Sros_5214, Sros_8330.
(9) L-Histidinol <=> L-Histidinal. L-Histidinol + NAD+ <=> L-Histidinal + NADH + H+ (R03012, EC 1.1.1.23). Catalysed by histidinol dehydrogenase: Sros_2907.
(10) L-Histidinal <=> L-Histidine. L-Histidinal + H2O + NAD+ <=> L-Histidine + NADH + H+ (R01163, EC 1.1.1.23). Catalysed by histidinol dehydrogenase: Sros_2907.

Reaction sequence 3:
(1) L-Glutamate <=> L-Glutamyl-tRNA(Glu). tRNA(Glu) + L-Glutamate + ATP <=> L-Glutamyl-tRNA(Glu) + Diphosphate + AMP (R05578, EC 6.1.1.17). Catalysed by glutamyl-tRNA synthetase: Sros_8025.
(2) L-Glutamyl-tRNA(Glu) <=> (S)-4-Amino-5-oxopentanoate. L-Glutamyl-tRNA(Glu) + NADPH + H+ <=> (S)-4-Amino-5-oxopentanoate + tRNA(Glu) + NADP+ (R04109, EC 1.2.1.70). Catalysed by glutamyl-tRNA reductase: Sros_0548.
(3) (S)-4-Amino-5-oxopentanoate <=> 5-Aminolevulinate. 5-Aminolevulinate <=> (S)-4-Amino-5-oxopentanoate (R02272, EC 5.4.3.8). Catalysed by glutamate-1-semialdehyde 2,1-aminomutase: Sros_0556, Sros_3086, Sros_5894.
(4) 5-Aminolevulinate <=> Porphobilinogen. 2 5-Aminolevulinate <=> Porphobilinogen + 2 H2O (R00036, EC 4.2.1.24). Catalysed by porphobilinogen synthase: Sros_0551.
(5) Porphobilinogen <=> Hydroxymethylbilane. 4 Porphobilinogen + H2O <=> Hydroxymethylbilane + 4 Ammonia (R00084, EC 2.5.1.61). Catalysed by hydroxymethylbilane synthase: Sros_0549.
(6) Hydroxymethylbilane <=> Uroporphyrinogen III. Hydroxymethylbilane <=> Uroporphyrinogen III + H2O (R03165, EC 4.2.1.75). Catalysed by uroporphyrinogen-III synthase: Sros_5922; uroporphyrinogen III methyltransferase / synthase: Sros_0550.
(7) Uroporphyrinogen III <=> Coproporphyrinogen III. Uroporphyrinogen III <=> Coproporphyrinogen III + 4 CO2 (R03197, EC 4.1.1.37). Catalysed by uroporphyrinogen decarboxylase: Sros_6721.
(8) Coproporphyrinogen III <=> Protoporphyrinogen IX. Coproporphyrinogen III + 2 S-Adenosyl-L-methionine <=> Protoporphyrinogen IX + 2 CO2 + 2 L-Methionine + 2 5'-Deoxyadenosine (R06895, EC 1.3.98.3). Catalysed by oxygen-independent coproporphyrinogen III oxidase: Sros_3236.
(9) Protoporphyrinogen IX <=> Protoporphyrin. Protoporphyrinogen IX + 3 Oxygen <=> Protoporphyrin + 3 Hydrogen peroxide (R03222, EC 1.3.3.4). Catalysed by protoporphyrinogen/coproporphyrinogen III oxidase: Sros_6719.
(10) Protoporphyrin <=> Heme. Protoporphyrin + Fe2+ <=> Heme + 2 H+ (R00310, EC 4.98.1.1). Catalysed by protoporphyrin/coproporphyrin ferrochelatase: Sros_6777.

Reaction sequence 4:
(1) L-Glutamyl-tRNA(Glu) <=> (S)-4-Amino-5-oxopentanoate. Reaction R04109 (Sros_0548), as in step 2 of reaction sequence 3.
(2) (S)-4-Amino-5-oxopentanoate <=> 5-Aminolevulinate. Reaction R02272 (Sros_0556, Sros_3086, Sros_5894), as in step 3 of reaction sequence 3.
(3) 5-Aminolevulinate <=> Porphobilinogen. Reaction R00036 (Sros_0551), as in step 4 of reaction sequence 3.
(4) Porphobilinogen <=> Hydroxymethylbilane. Reaction R00084 (Sros_0549), as in step 5 of reaction sequence 3.
(5) Hydroxymethylbilane <=> Uroporphyrinogen III. Reaction R03165 (Sros_5922, Sros_0550), as in step 6 of reaction sequence 3.
(6) Uroporphyrinogen III <=> Precorrin 2. 2 S-Adenosyl-L-methionine + Uroporphyrinogen III <=> 2 S-Adenosyl-L-homocysteine + Precorrin 2 (R03194, EC 2.1.1.107). Catalysed by uroporphyrin-III C-methyltransferase / precorrin-2 dehydrogenase / sirohydrochlorin ferrochelatase: Sros_7364; uroporphyrinogen III methyltransferase / synthase: Sros_0550.
(7) Precorrin 2 <=> Sirohydrochlorin. Precorrin 2 + NAD+ <=> Sirohydrochlorin + NADH + H+ (R03947, EC 1.3.1.76). Catalysed by uroporphyrin-III C-methyltransferase / precorrin-2 dehydrogenase / sirohydrochlorin ferrochelatase: Sros_7364.
(8) Sirohydrochlorin <=> Siroheme. Siroheme + 2 H+ <=> Fe2+ + Sirohydrochlorin (R02864, EC 4.99.1.4). Catalysed by uroporphyrin-III C-methyltransferase / precorrin-2 dehydrogenase / sirohydrochlorin ferrochelatase: Sros_7364.

Reaction sequence 5:
(1) Chorismate <=> Anthranilate. Chorismate + Ammonia <=> Anthranilate + Pyruvate + H2O (R00985, EC 4.1.3.27). Catalysed by anthranilate synthase: Sros_3982. Alternatively: Chorismate + L-Glutamine <=> Anthranilate + Pyruvate + L-Glutamate (R00986, EC 4.1.3.27). Catalysed by anthranilate synthase: Sros_3982.
(2) Anthranilate <=> N-(5-Phospho-D-ribosyl)anthranilate. N-(5-Phospho-D-ribosyl)anthranilate + Diphosphate <=> Anthranilate + 5-Phospho-alpha-D-ribose 1-diphosphate (R01073, EC 2.4.2.18). Catalysed by anthranilate phosphoribosyltransferase: Sros_2679, Sros_7013.
(3) N-(5-Phospho-D-ribosyl)anthranilate <=> 1-(2-Carboxyphenylamino)-1-deoxy-D-ribulose 5-phosphate (R03509, EC 5.3.1.24). Catalysed by phosphoribosylanthranilate isomerase: Sros_3562; phosphoribosyl isomerase A: Sros_2913.
(4) 1-(2-Carboxyphenylamino)-1-deoxy-D-ribulose 5-phosphate <=> Indoleglycerol phosphate. 1-(2-Carboxyphenylamino)-1-deoxy-D-ribulose 5-phosphate <=> Indoleglycerol phosphate + CO2 + H2O (R03508, EC 4.1.1.48). Catalysed by indole-3-glycerol phosphate synthase: Sros_2939.
(5) Indoleglycerol phosphate <=> L-Tryptophan. L-Serine + Indoleglycerol phosphate <=> L-Tryptophan + D-Glyceraldehyde 3-phosphate + H2O (R02722, EC 4.2.1.20). Catalysed by tryptophan synthase alpha chain: Sros_2941, Sros_4954; tryptophan synthase beta chain: Sros_2940, Sros_4953.

Reaction sequence 6:
(1) Acetyl-CoA + Oxaloacetate <=> Citrate. Citrate + CoA <=> Acetyl-CoA + H2O + Oxaloacetate (R00351, EC 2.3.3.1, 2.3.3.5). Catalysed by citrate synthase: Sros_1005; 2-methylcitrate synthase: Sros_1252.
(2) Citrate <=> cis-Aconitate. Citrate <=> cis-Aconitate + H2O (R01325, EC 4.2.1.3). Catalysed by aconitate hydratase A / 2-methylisocitrate dehydratase: Sros_6743.
(3) cis-Aconitate <=> Isocitrate. Isocitrate <=> cis-Aconitate + H2O (R01900, EC 4.2.1.3). Catalysed by aconitate hydratase A / 2-methylisocitrate dehydratase: Sros_6743.
(4) Isocitrate <=> Glyoxylate. Isocitrate <=> Succinate + Glyoxylate (R00479, EC 4.1.3.1). Catalysed by isocitrate/methylisocitrate lyase: Sros_3449.
(5) Acetyl-CoA + Glyoxylate <=> (S)-Malate. (S)-Malate + CoA <=> Acetyl-CoA + H2O + Glyoxylate (R00472, EC 2.3.3.9). Catalysed by malate synthase: Sros_2261.
(6) (S)-Malate <=> Oxaloacetate. (S)-Malate + NAD+ <=> Oxaloacetate + NADH + H+ (R00342, EC 1.1.1.37). Catalysed by malate dehydrogenase: Sros_1259.

Reaction sequence 7:
(1) L-Aspartate <=> 4-Phospho-L-aspartate. ATP + L-Aspartate <=> ADP + 4-Phospho-L-aspartate (R00480, EC 2.7.2.4). Catalysed by aspartate kinase: Sros_9311.
(2) 4-Phospho-L-aspartate <=> L-Aspartate 4-semialdehyde. L-Aspartate 4-semialdehyde + Orthophosphate + NADP+ <=> 4-Phospho-L-aspartate + NADPH + H+ (R02291, EC 1.2.1.11). Catalysed by aspartate-semialdehyde dehydrogenase: Sros_9310.
(3) L-Aspartate 4-semialdehyde <=> L-Homoserine. L-Homoserine + NAD+ <=> L-Aspartate 4-semialdehyde + NADH + H+ (R01773, EC 1.1.1.3). Catalysed by homoserine dehydrogenase: Sros_1638. Alternatively: L-Homoserine + NADP+ <=> L-Aspartate 4-semialdehyde + NADPH + H+ (R01775, EC 1.1.1.3). Catalysed by homoserine dehydrogenase: Sros_1638.
(4) L-Homoserine <=> O-Phospho-L-homoserine. ATP + L-Homoserine <=> ADP + O-Phospho-L-homoserine (R01771, EC 2.7.1.39). Catalysed by homoserine kinase: Sros_1650.
(5) O-Phospho-L-homoserine <=> L-Threonine. O-Phospho-L-homoserine + H2O <=> L-Threonine + Orthophosphate (R01466, EC 4.2.3.1). Catalysed by threonine synthase: Sros_1649, Sros_4372, Sros_8913.

Reaction sequence 8 (genes listed for only part of it):
(1) Geranylgeranyl diphosphate <=> Prephytoene diphosphate. 2 Geranylgeranyl diphosphate <=> Diphosphate + Prephytoene diphosphate (R02065, EC 2.5.1.32). Catalysed by 15-cis-phytoene synthase: Sros_3828.
(2) Prephytoene diphosphate <=> 15-cis-Phytoene. Prephytoene diphosphate <=> Diphosphate + 15-cis-Phytoene (R04218, EC 2.5.1.32). Catalysed by 15-cis-phytoene synthase: Sros_3828.
(3) 15-cis-Phytoene <=> 15,9'-dicis-Phytofluene. Reaction R09653. No gene is listed for this step.
(4) 15,9'-dicis-Phytofluene <=> 9,15,9'-tricis-zeta-Carotene. Reaction R09654. No gene is listed for this step.
(5) 9,15,9'-tricis-zeta-Carotene <=> 9,9'-dicis-zeta-Carotene. Reaction R09655. No gene is listed for this step.
(6) 9,9'-dicis-zeta-Carotene <=> 7,9,9'-tricis-Neurosporene. Reaction R09656. No gene is listed for this step.
(7) 7,9,9'-tricis-Neurosporene <=> 7,9,7',9'-tetracis-Lycopene. Reaction R09658. No gene is listed for this step.
(8) 7,9,7',9'-tetracis-Lycopene <=> Lycopene. Reaction R07512. No gene is listed for this step.
(9) From the product of step 2: 15-cis-Phytoene <=> all-trans-Phytofluene. 15-cis-Phytoene + Acceptor <=> all-trans-Phytofluene + Reduced acceptor (R09692, EC 1.3.99.28, 1.3.99.29, 1.3.99.31). Catalysed by phytoene desaturase: Sros_3827.
(10) all-trans-Phytofluene <=> all-trans-zeta-Carotene. all-trans-Phytofluene + Acceptor <=> all-trans-zeta-Carotene + Reduced acceptor (R04787, EC 1.3.99.28, 1.3.99.29, 1.3.99.31). Catalysed by phytoene desaturase: Sros_3827.
(11) all-trans-zeta-Carotene <=> all-trans-Neurosporene. all-trans-zeta-Carotene + Reduced acceptor + Oxygen <=> all-trans-Neurosporene + 2 H2O + Acceptor (R04798, EC 1.3.99.26, 1.3.99.28, 1.3.99.31). Catalysed by phytoene desaturase: Sros_3827.
(12) all-trans-Neurosporene <=> Lycopene. all-trans-Neurosporene + Reduced acceptor + Oxygen <=> Lycopene + Acceptor + 2 H2O (R04800, EC 1.3.99.26, 1.3.99.31). Catalysed by phytoene desaturase: Sros_3827.

Reaction sequence 9:
(1) Ammonia <=> L-Glutamine. ATP + L-Glutamate + Ammonia <=> ADP + Orthophosphate + L-Glutamine (R00253, EC 6.3.1.2). Catalysed by glutamine synthetase: Sros_1760, Sros_2040, Sros_2611, Sros_2629, Sros_2916, Sros_7497, Sros_7851.
(2) L-Glutamine <=> Carbamoyl phosphate. 2 ATP + L-Glutamine + HCO3- + H2O <=> 2 ADP + Orthophosphate + L-Glutamate + Carbamoyl phosphate (R00575, EC 6.3.5.5). Catalysed by carbamoyl-phosphate synthase large subunit: Sros_2808; carbamoyl-phosphate synthase small subunit: Sros_2807.
(3) Carbamoyl phosphate <=> L-Citrulline. Carbamoyl phosphate + L-Ornithine <=> Orthophosphate + L-Citrulline (R01398, EC 2.1.3.3). Catalysed by ornithine carbamoyltransferase: Sros_2799, Sros_6073.
(4) L-Citrulline <=> N-(L-Arginino)succinate. ATP + L-Citrulline + L-Aspartate <=> AMP + Diphosphate + N-(L-Arginino)succinate (R01954, EC 6.3.4.5). Catalysed by argininosuccinate synthase: Sros_6071, Sros_9344.
(5) N-(L-Arginino)succinate <=> L-Arginine. N-(L-Arginino)succinate <=> Fumarate + L-Arginine (R01086, EC 4.3.2.1). Catalysed by argininosuccinate lyase: Sros_6070.
(6) L-Arginine <=> CO2 + Ammonia. L-Arginine + 2 H2O <=> L-Ornithine + CO2 + 2 Ammonia (R13308, EC 3.5.3.27). Catalysed by arginine dihydrolase: Sros_2331.

Reaction sequence 10:
(1) 3-Methyl-2-oxobutanoic acid + Acetyl-CoA <=> alpha-Isopropylmalate. alpha-Isopropylmalate + CoA <=> Acetyl-CoA + 3-Methyl-2-oxobutanoic acid + H2O (R01213, EC 2.3.3.13). Catalysed by 2-isopropylmalate synthase: Sros_2310, Sros_3794, Sros_8038.
(2) alpha-Isopropylmalate <=> (2R,3S)-3-Isopropylmalate. alpha-Isopropylmalate <=> 2-Isopropylmaleate + H2O (R03968, EC 4.2.1.33). Catalysed by 3-isopropylmalate/(R)-2-methylmalate dehydratase large subunit: Sros_8018; 3-isopropylmalate/(R)-2-methylmalate dehydratase small subunit: Sros_8017. Then: (2R,3S)-3-Isopropylmalate <=> 2-Isopropylmaleate + H2O (R04001, EC 4.2.1.33). Catalysed by 3-isopropylmalate/(R)-2-methylmalate dehydratase large subunit: Sros_8018; 3-isopropylmalate/(R)-2-methylmalate dehydratase small subunit: Sros_8017.
(3) (2R,3S)-3-Isopropylmalate => 4-Methyl-2-oxopentanoate. (2R,3S)-3-Isopropylmalate + NAD+ <=> (2S)-2-Isopropyl-3-oxosuccinate + NADH + H+ (R04426, EC 1.1.1.85). Catalysed by 3-isopropylmalate dehydrogenase: Sros_8042. Then: 4-Methyl-2-oxopentanoate + CO2 <=> (2S)-2-Isopropyl-3-oxosuccinate (R01652). Non-enzymatic.

Reaction sequence 11:
(1) D-Glucose 1-phosphate <=> dTDP-glucose. dTTP + D-Glucose 1-phosphate <=> Diphosphate + dTDP-glucose (R02328, EC 2.7.7.24). Catalysed by glucose-1-phosphate thymidylyltransferase: Sros_0631, Sros_6491.
(2) dTDP-glucose <=> dTDP-4-oxo-6-deoxy-D-glucose. dTDP-glucose <=> dTDP-4-oxo-6-deoxy-D-glucose + H2O (R06513, EC 4.2.1.46). Catalysed by dTDP-glucose 4,6-dehydratase: Sros_0632, Sros_2462, Sros_6490.
(3) dTDP-4-oxo-6-deoxy-D-glucose <=> dTDP-4-dehydro-beta-L-rhamnose (R06514, EC 5.1.3.13). Catalysed by dTDP-4-dehydrorhamnose 3,5-epimerase: Sros_0634, Sros_0651.
(4) dTDP-4-dehydro-beta-L-rhamnose <=> dTDP-L-rhamnose. dTDP-L-rhamnose + NADP+ <=> dTDP-4-dehydro-beta-L-rhamnose + NADPH + H+ (R02777, EC 1.1.1.133). Catalysed by dTDP-4-dehydrorhamnose reductase: Sros_0633, Sros_9208.

Reaction sequence 12:
(1) Dimethylallyl diphosphate + Isopentenyl diphosphate <=> Geranyl diphosphate. Dimethylallyl diphosphate + Isopentenyl diphosphate <=> Diphosphate + Geranyl diphosphate (R01658, EC 2.5.1.1). Catalysed by geranylgeranyl diphosphate synthase, type I: Sros_2787, Sros_3714, Sros_6906.
(2) Geranyl diphosphate + Isopentenyl diphosphate <=> trans,trans-Farnesyl diphosphate. Geranyl diphosphate + Isopentenyl diphosphate <=> Diphosphate + trans,trans-Farnesyl diphosphate (R02003, EC 2.5.1.10). Catalysed by geranylgeranyl diphosphate synthase, type I: Sros_2787, Sros_3714, Sros_6906.
(3) trans,trans-Farnesyl diphosphate + Isopentenyl diphosphate <=> Geranylgeranyl diphosphate. trans,trans-Farnesyl diphosphate + Isopentenyl diphosphate <=> Diphosphate + Geranylgeranyl diphosphate (R02061, EC 2.5.1.29). Catalysed by geranylgeranyl diphosphate synthase, type I: Sros_2787, Sros_3714, Sros_6906.

Reaction sequence 13:
(1) L-Glutamate + L-Cysteine => gamma-L-Glutamyl-L-cysteine. ATP + L-Glutamate + L-Cysteine <=> ADP + Orthophosphate + gamma-L-Glutamyl-L-cysteine (R00894, EC 6.3.2.2). Catalysed by glutamate---cysteine ligase: Sros_0332.
(2) New starting compound: L-Histidine => Hercynine. L-Histidine + 3 S-Adenosyl-L-methionine + H+ <=> Hercynine + 3 S-Adenosyl-L-homocysteine (R01169, EC 2.1.1.44). Catalysed by L-histidine Nalpha-methyltransferase: Sros_0329.
(3) gamma-L-Glutamyl-L-cysteine + Hercynine => gamma-L-Glutamyl-S-(hercyn-2-yl)-L-cysteine S-oxide. Hercynine + gamma-L-Glutamyl-L-cysteine + Oxygen <=> gamma-L-Glutamyl-S-(hercyn-2-yl)-L-cysteine S-oxide + H2O (R11013, EC 1.14.99.50). Catalysed by gamma-glutamyl hercynylcysteine S-oxide synthase: Sros_0331.
(4) gamma-L-Glutamyl-S-(hercyn-2-yl)-L-cysteine S-oxide => S-(Hercyn-2-yl)-L-cysteine S-oxide. gamma-L-Glutamyl-S-(hercyn-2-yl)-L-cysteine S-oxide + H2O <=> S-(Hercyn-2-yl)-L-cysteine S-oxide + L-Glutamate (R11021, EC 3.5.1.118). Catalysed by gamma-glutamyl hercynylcysteine S-oxide hydrolase: Sros_0330.
(5) S-(Hercyn-2-yl)-L-cysteine S-oxide => Ergothioneine. S-(Hercyn-2-yl)-L-cysteine S-oxide + Reduced acceptor <=> Ergothioneine + Pyruvate + Ammonia + Acceptor (R11023, EC 4.4.1.36). Catalysed by hercynylcysteine S-oxide lyase: Sros_0328.

Reaction sequence 14 (genes listed for only part of it):
(1) GTP <=> 2,5-Diamino-6-(5-phospho-D-ribosylamino)pyrimidin-4(3H)-one. GTP + 4 H2O <=> Formate + 2,5-Diamino-6-(5-phospho-D-ribosylamino)pyrimidin-4(3H)-one + 2 Orthophosphate (R00425, EC 3.5.4.25). Catalysed by 3,4-dihydroxy 2-butanone 4-phosphate synthase / GTP cyclohydrolase II: Sros_2835.
(2) 2,5-Diamino-6-(5-phospho-D-ribosylamino)pyrimidin-4(3H)-one <=> 5-Amino-6-(5'-phosphoribosylamino)uracil. 2,5-Diamino-6-(5-phospho-D-ribosylamino)pyrimidin-4(3H)-one + H2O <=> 5-Amino-6-(5'-phosphoribosylamino)uracil + Ammonia (R03459, EC 3.5.4.26). Catalysed by diaminohydroxyphosphoribosylaminopyrimidine deaminase / 5-amino-6-(5-phosphoribosylamino)uracil reductase: Sros_2832.
(3) 5-Amino-6-(5'-phosphoribosylamino)uracil <=> 5-Amino-6-(5'-phospho-D-ribitylamino)uracil. 5-Amino-6-(5'-phospho-D-ribitylamino)uracil + NADP+ <=> 5-Amino-6-(5'-phosphoribosylamino)uracil + NADPH + H+ (R03458, EC 1.1.1.193). Catalysed by diaminohydroxyphosphoribosylaminopyrimidine deaminase / 5-amino-6-(5-phosphoribosylamino)uracil reductase: Sros_2832.
(4) 5-Amino-6-(5'-phospho-D-ribitylamino)uracil <=> 5-Amino-6-(1-D-ribitylamino)uracil. Reaction R07280. No gene is listed for this step.
(5) New starting compound: D-Ribulose 5-phosphate <=> L-3,4-Dihydroxybutan-2-one 4-phosphate. D-Ribulose 5-phosphate <=> L-3,4-Dihydroxybutan-2-one 4-phosphate + Formate (R07281, EC 4.1.99.12). Catalysed by 3,4-dihydroxy 2-butanone 4-phosphate synthase / GTP cyclohydrolase II: Sros_2835.
(6) 5-Amino-6-(1-D-ribitylamino)uracil + L-3,4-Dihydroxybutan-2-one 4-phosphate <=> 6,7-Dimethyl-8-(D-ribityl)lumazine. 5-Amino-6-(1-D-ribitylamino)uracil + L-3,4-Dihydroxybutan-2-one 4-phosphate <=> 6,7-Dimethyl-8-(D-ribityl)lumazine + 2 H2O + Orthophosphate (R04457, EC 2.5.1.78). Catalysed by 6,7-dimethyl-8-ribityllumazine synthase: Sros_2836.
(7) 6,7-Dimethyl-8-(D-ribityl)lumazine <=> Riboflavin. 2 6,7-Dimethyl-8-(D-ribityl)lumazine <=> Riboflavin + 5-Amino-6-(1-D-ribitylamino)uracil (R00066, EC 2.5.1.9). Catalysed by riboflavin synthase: Sros_2833.
(8) Riboflavin <=> FMN. ATP + Riboflavin <=> ADP + FMN (R00549, EC 2.7.1.26). Catalysed by riboflavin kinase / FMN adenylyltransferase: Sros_2129.
(9) FMN <=> FAD. ATP + FMN <=> Diphosphate + FAD (R00161, EC 2.7.7.2). Catalysed by riboflavin kinase / FMN adenylyltransferase: Sros_2129.

Reaction sequence 15 (genes listed for only part of it):
(1) D-Glyceraldehyde 3-phosphate + Pyruvate <=> 1-Deoxy-D-xylulose 5-phosphate. Pyruvate + D-Glyceraldehyde 3-phosphate <=> 1-Deoxy-D-xylulose 5-phosphate + CO2 (R05636, EC 2.2.1.7). Catalysed by 1-deoxy-D-xylulose-5-phosphate synthase: Sros_3712, Sros_6734.
(2) 1-Deoxy-D-xylulose 5-phosphate <=> 2-C-Methyl-D-erythritol 4-phosphate. 2-C-Methyl-D-erythritol 4-phosphate + NADP+ <=> 1-Deoxy-D-xylulose 5-phosphate + NADPH + H+ (R05688, EC 1.1.1.267). Catalysed by 1-deoxy-D-xylulose-5-phosphate reductoisomerase: Sros_1964.
(3) 2-C-Methyl-D-erythritol 4-phosphate <=> 4-(Cytidine 5'-diphospho)-2-C-methyl-D-erythritol. Reaction R05633. No gene is listed for this step.
(4) 4-(Cytidine 5'-diphospho)-2-C-methyl-D-erythritol <=> 2-Phospho-4-(cytidine 5'-diphospho)-2-C-methyl-D-erythritol. 4-(Cytidine 5'-diphospho)-2-C-methyl-D-erythritol + ATP <=> 2-Phospho-4-(cytidine 5'-diphospho)-2-C-methyl-D-erythritol + ADP (R05634, EC 2.7.1.148). Catalysed by 4-diphosphocytidyl-2-C-methyl-D-erythritol kinase: Sros_8617.
(5) 2-Phospho-4-(cytidine 5'-diphospho)-2-C-methyl-D-erythritol <=> 2-C-Methyl-D-erythritol 2,4-cyclodiphosphate. 2-Phospho-4-(cytidine 5'-diphospho)-2-C-methyl-D-erythritol <=> 2-C-Methyl-D-erythritol 2,4-cyclodiphosphate + CMP (R05637, EC 4.6.1.12). Catalysed by 2-C-methyl-D-erythritol 2,4-cyclodiphosphate synthase: Sros_0964.
(6) 2-C-Methyl-D-erythritol 2,4-cyclodiphosphate <=> 1-Hydroxy-2-methyl-2-butenyl 4-diphosphate. 2-C-Methyl-D-erythritol 2,4-cyclodiphosphate + 2 Reduced ferredoxin <=> 1-Hydroxy-2-methyl-2-butenyl 4-diphosphate + H2O + 2 Oxidized ferredoxin (R08689, EC 1.17.7.1). Catalysed by (E)-4-hydroxy-3-methylbut-2-enyl-diphosphate synthase: Sros_1965, Sros_3711. Alternatively: 1-Hydroxy-2-methyl-2-butenyl 4-diphosphate + H2O + Oxidized flavodoxin <=> 2-C-Methyl-D-erythritol 2,4-cyclodiphosphate + Reduced flavodoxin (R10859, EC 1.17.7.3). Catalysed by (E)-4-hydroxy-3-methylbut-2-enyl-diphosphate synthase: Sros_1965, Sros_3711.
(7) 1-Hydroxy-2-methyl-2-butenyl 4-diphosphate <=> Isopentenyl diphosphate. 1-Hydroxy-2-methyl-2-butenyl 4-diphosphate + 2 Reduced ferredoxin + 2 H+ <=> Isopentenyl diphosphate + 2 Oxidized ferredoxin + H2O (R05884, EC 1.17.7.4). Catalysed by 4-hydroxy-3-methylbut-2-en-1-yl diphosphate reductase: Sros_3713, Sros_3716, Sros_8480.
(8) Isopentenyl diphosphate <=> Dimethylallyl diphosphate (R01123, EC 5.3.3.2). Catalysed by isopentenyl-diphosphate Delta-isomerase: Sros_9366.

Reaction sequence 16 (genes listed for only part of it):
(1) L-Aspartate <=> 4-Phospho-L-aspartate. Reaction R00480 (Sros_9311), as in step 1 of reaction sequence 7.
(2) 4-Phospho-L-aspartate <=> L-Aspartate 4-semialdehyde. Reaction R02291 (Sros_9310), as in step 2 of reaction sequence 7.
(3) L-Aspartate 4-semialdehyde <=> (2S,4S)-4-Hydroxy-2,3,4,5-tetrahydrodipicolinate. L-Aspartate 4-semialdehyde + Pyruvate <=> (2S,4S)-4-Hydroxy-2,3,4,5-tetrahydrodipicolinate + H2O (R10147, EC 4.3.3.7). Catalysed by 4-hydroxy-tetrahydrodipicolinate synthase: Sros_2168, Sros_2367, Sros_2475, Sros_6246, Sros_7523.
(4) (2S,4S)-4-Hydroxy-2,3,4,5-tetrahydrodipicolinate <=> 2,3,4,5-Tetrahydrodipicolinate. 2,3,4,5-Tetrahydrodipicolinate + NAD+ + H2O <=> (2S,4S)-4-Hydroxy-2,3,4,5-tetrahydrodipicolinate + NADH + H+ (R04198, EC 1.17.1.8). Catalysed by 4-hydroxy-tetrahydrodipicolinate reductase: Sros_2134. Alternatively: 2,3,4,5-Tetrahydrodipicolinate + NADP+ + H2O <=> (2S,4S)-4-Hydroxy-2,3,4,5-tetrahydrodipicolinate + NADPH + H+ (R04199, EC 1.17.1.8). Catalysed by 4-hydroxy-tetrahydrodipicolinate reductase: Sros_2134.
(5) 2,3,4,5-Tetrahydrodipicolinate <=> LL-2,6-Diaminoheptanedioate. Reaction R07613. No gene is listed for this step.
(6) LL-2,6-Diaminoheptanedioate <=> meso-2,6-Diaminoheptanedioate (R02735, EC 5.1.1.7). Catalysed by diaminopimelate epimerase: Sros_2235.
(7) meso-2,6-Diaminoheptanedioate <=> L-Lysine. meso-2,6-Diaminoheptanedioate <=> L-Lysine + CO2 (R00451, EC 4.1.1.20). Catalysed by diaminopimelate decarboxylase: Sros_0440, Sros_1637, Sros_3753, Sros_5579, Sros_8366.

Reaction sequence 17 (genes listed for only part of it):
(1) Chorismate <=> Isochorismate (R01717, EC 5.4.4.2). Catalysed by menaquinone-specific isochorismate synthase: Sros_4053.
(2) Isochorismate <=> 2-Succinyl-5-enolpyruvyl-6-hydroxy-3-cyclohexene-1-carboxylate. Isochorismate + 2-Oxoglutarate <=> 2-Succinyl-5-enolpyruvyl-6-hydroxy-3-cyclohexene-1-carboxylate + CO2 (R08165, EC 2.2.1.9). Catalysed by 2-succinyl-5-enolpyruvyl-6-hydroxy-3-cyclohexene-1-carboxylate synthase: Sros_4019.
(3) 2-Succinyl-5-enolpyruvyl-6-hydroxy-3-cyclohexene-1-carboxylate <=> (1R,6R)-6-Hydroxy-2-succinylcyclohexa-2,4-diene-1-carboxylate. Reaction R08166. No gene is listed for this step.
(4) (1R,6R)-6-Hydroxy-2-succinylcyclohexa-2,4-diene-1-carboxylate <=> 2-Succinylbenzoate. 2-Succinylbenzoate + H2O <=> (1R,6R)-6-Hydroxy-2-succinylcyclohexa-2,4-diene-1-carboxylate (R04031, EC 4.2.1.113). Catalysed by o-succinylbenzoate synthase: Sros_5272, Sros_5705, Sros_6462, Sros_6822.
(5) 2-Succinylbenzoate <=> 2-Succinylbenzoyl-CoA. ATP + 2-Succinylbenzoate + CoA <=> AMP + Diphosphate + 2-Succinylbenzoyl-CoA (R04030, EC 6.2.1.26). Catalysed by o-succinylbenzoate---CoA ligase: Sros_4018.
(6) 2-Succinylbenzoyl-CoA <=> 1,4-Dihydroxy-2-naphthoyl-CoA. 2-Succinylbenzoyl-CoA <=> 1,4-Dihydroxy-2-naphthoyl-CoA + H2O (R07263, EC 4.1.3.36). Catalysed by naphthoate synthase: Sros_0516.
(7) 1,4-Dihydroxy-2-naphthoyl-CoA <=> 1,4-Dihydroxy-2-naphthoate. Reaction R07262. No gene is listed for this step.
(8) 1,4-Dihydroxy-2-naphthoate + all-trans-Polyprenyl diphosphate <=> Demethylmenaquinol. all-trans-Polyprenyl diphosphate + 1,4-Dihydroxy-2-naphthoate <=> Demethylmenaquinol + Diphosphate + CO2 (R10757, EC 2.5.1.74). Catalysed by 1,4-dihydroxy-2-naphthoate polyprenyltransferase: Sros_2143.
(9) Demethylmenaquinol <=> Menaquinol. Demethylmenaquinol + S-Adenosyl-L-methionine <=> Menaquinol + S-Adenosyl-L-homocysteine (R09736, EC 2.1.1.163). Catalysed by demethylmenaquinone methyltransferase / 2-methoxy-6-polyprenyl-1,4-benzoquinol methylase: Sros_0582.

Reaction sequence 18 (genes listed for only part of it):
(1) Phosphoenolpyruvate + D-Erythrose 4-phosphate <=> 2-Dehydro-3-deoxy-D-arabino-heptonate 7-phosphate. Phosphoenolpyruvate + D-Erythrose 4-phosphate + H2O <=> 2-Dehydro-3-deoxy-D-arabino-heptonate 7-phosphate + Orthophosphate (R01826, EC 2.5.1.54). Catalysed by 3-deoxy-7-phosphoheptulonate synthase: Sros_3288, Sros_3775; 3-deoxy-7-phosphoheptulonate synthase: Sros_2759, Sros_6985.
(2) 2-Dehydro-3-deoxy-D-arabino-heptonate 7-phosphate <=> 3-Dehydroquinate. 2-Dehydro-3-deoxy-D-arabino-heptonate 7-phosphate <=> 3-Dehydroquinate + Orthophosphate (R03083, EC 4.2.3.4). Catalysed by 3-dehydroquinate synthase: Sros_6533.
(3) 3-Dehydroquinate <=> 3-Dehydroshikimate. 3-Dehydroquinate <=> 3-Dehydroshikimate + H2O (R03084, EC 4.2.1.10). Catalysed by 3-dehydroquinate dehydratase II: Sros_5387, Sros_6532.
(4) 3-Dehydroshikimate <=> Shikimate. Reaction R02413. No gene is listed for this step.
(5) Shikimate <=> Shikimate 3-phosphate. ATP + Shikimate <=> ADP + Shikimate 3-phosphate (R02412, EC 2.7.1.71). Catalysed by shikimate kinase: Sros_3835, Sros_6534.
(6) Shikimate 3-phosphate <=> 5-O-(1-Carboxyvinyl)-3-phosphoshikimate. Phosphoenolpyruvate + Shikimate 3-phosphate <=> Orthophosphate + 5-O-(1-Carboxyvinyl)-3-phosphoshikimate (R03460, EC 2.5.1.19). Catalysed by 3-phosphoshikimate 1-carboxyvinyltransferase: Sros_8328.
(7) 5-O-(1-Carboxyvinyl)-3-phosphoshikimate <=> Chorismate. 5-O-(1-Carboxyvinyl)-3-phosphoshikimate <=> Chorismate + Orthophosphate (R01714, EC 4.2.3.5). Catalysed by chorismate synthase: Sros_6535.

Reaction sequence 19 (genes listed for only part of it):
(1) D-Glucose 1-phosphate <=> ADP-glucose. ATP + D-Glucose 1-phosphate <=> Diphosphate + ADP-glucose (R00948, EC 2.7.7.27). Catalysed by glucose-1-phosphate adenylyltransferase: Sros_6262.
(2) ADP-glucose <=> Amylose. Reaction R02421. No gene is listed for this step.
(3) Amylose <=> Starch (R02110, EC 2.4.1.18). Catalysed by 1,4-alpha-glucan branching enzyme: Sros_8169.
(4) Starch <=> Maltodextrin. Starch + n H2O <=> (n+1) Maltodextrin (R11261, EC 3.2.1.68). Catalysed by isoamylase: Sros_1601, Sros_6707.
(5) Maltodextrin <=> 1-alpha-D-[(1->4)-alpha-D-Glucosyl](n-1)-alpha-D-glucopyranoside (R01824, EC 5.4.99.15). Catalysed by (1->4)-alpha-D-glucan 1-alpha-D-glucosylmutase: Sros_1602.
(6) 1-alpha-D-[(1->4)-alpha-D-Glucosyl](n-1)-alpha-D-glucopyranoside <=> alpha,alpha-Trehalose. 1-alpha-D-[(1->4)-alpha-D-Glucosyl](n-1)-alpha-D-glucopyranoside + H2O <=> alpha,alpha-Trehalose + Maltodextrin (R11256, EC 3.2.1.141). Catalysed by maltooligosyltrehalose trehalohydrolase: Sros_1603.

The pathway described above: Biosynthesis of secondary metabolites - Streptosporangium roseum
KEGG pathway sro01110
Class: Pathway map
